# Metabolic pathways - Thiomonas intermedia (part 1 of 7)
KEGG pathway tin01100
Organism: Thiomonas intermedia (Prokaryotes > Bacteria > Betaproteobacteria > Thiomonas)
Derived from the reference map by orthology, which does not show that the pathway is active here.
Class: Pathway map

Fatty acid biosynthesis, elongation (module M00083, complete in this genome):
1) Acetyl-[acyl-carrier protein] + Malonyl-[acyl-carrier protein] <=> Acetoacetyl-[acp]. Acetyl-[acyl-carrier protein] + Malonyl-[acyl-carrier protein] <=> Acetoacetyl-[acp] + CO2 + Acyl-carrier protein (R04355, EC 2.3.1.179). Catalysed by 3-oxoacyl-[acyl-carrier-protein] synthase II: Tint_2388.
2) Acetoacetyl-[acp] <=> (3R)-3-Hydroxybutanoyl-[acyl-carrier protein]. (3R)-3-Hydroxybutanoyl-[acyl-carrier protein] + NADP+ <=> Acetoacetyl-[acp] + NADPH + H+ (R04533, EC 1.1.1.100). Catalysed by 3-oxoacyl-[acyl-carrier protein] reductase: Tint_2390, Tint_2531.
3) (3R)-3-Hydroxybutanoyl-[acyl-carrier protein] <=> But-2-enoyl-[acyl-carrier protein]. (3R)-3-Hydroxybutanoyl-[acyl-carrier protein] <=> But-2-enoyl-[acyl-carrier protein] + H2O (R04428, EC 4.2.1.59). Catalysed by 3-hydroxyacyl-[acyl-carrier protein] dehydratase / trans-2-decenoyl-[acyl-carrier protein] isomerase: Tint_2708; 3-hydroxyacyl-[acyl-carrier-protein] dehydratase: Tint_2129.
4) But-2-enoyl-[acyl-carrier protein] <=> Butyryl-[acp]. Butyryl-[acp] + NAD+ <=> But-2-enoyl-[acyl-carrier protein] + NADH + H+ (R04429, EC 1.3.1.9). Catalysed by enoyl-[acyl-carrier protein] reductase I: Tint_1285. Alternatively: Butyryl-[acp] + NADP+ <=> But-2-enoyl-[acyl-carrier protein] + NADPH + H+ (R04430, EC 1.3.1.10). Catalysed by enoyl-[acyl-carrier protein] reductase I: Tint_1285.
5) Butyryl-[acp] + Malonyl-[acyl-carrier protein] <=> 3-Oxohexanoyl-[acp]. Butyryl-[acp] + Malonyl-[acyl-carrier protein] <=> 3-Oxohexanoyl-[acp] + CO2 + Acyl-carrier protein (R04952, EC 2.3.1.179). Catalysed by 3-oxoacyl-[acyl-carrier-protein] synthase II: Tint_2388.
6) 3-Oxohexanoyl-[acp] <=> (3R)-3-Hydroxyhexanoyl-[acyl-carrier protein]. (3R)-3-Hydroxyhexanoyl-[acyl-carrier protein] + NADP+ <=> 3-Oxohexanoyl-[acp] + NADPH + H+ (R04953, EC 1.1.1.100). Catalysed by 3-oxoacyl-[acyl-carrier protein] reductase: Tint_2390, Tint_2531.
7) (3R)-3-Hydroxyhexanoyl-[acyl-carrier protein] <=> trans-Hex-2-enoyl-[acp]. (3R)-3-Hydroxyhexanoyl-[acyl-carrier protein] <=> trans-Hex-2-enoyl-[acp] + H2O (R04954, EC 4.2.1.59). Catalysed by 3-hydroxyacyl-[acyl-carrier protein] dehydratase / trans-2-decenoyl-[acyl-carrier protein] isomerase: Tint_2708; 3-hydroxyacyl-[acyl-carrier-protein] dehydratase: Tint_2129.
8) trans-Hex-2-enoyl-[acp] <=> Hexanoyl-[acp]. Hexanoyl-[acp] + NAD+ <=> trans-Hex-2-enoyl-[acp] + NADH + H+ (R04955, EC 1.3.1.9). Catalysed by enoyl-[acyl-carrier protein] reductase I: Tint_1285. Alternatively: Hexanoyl-[acp] + NADP+ <=> trans-Hex-2-enoyl-[acp] + NADPH + H+ (R04956, EC 1.3.1.10). Catalysed by enoyl-[acyl-carrier protein] reductase I: Tint_1285.
9) Hexanoyl-[acp] + Malonyl-[acyl-carrier protein] <=> 3-Oxooctanoyl-[acp]. Hexanoyl-[acp] + Malonyl-[acyl-carrier protein] <=> 3-Oxooctanoyl-[acp] + CO2 + Acyl-carrier protein (R04957, EC 2.3.1.179). Catalysed by 3-oxoacyl-[acyl-carrier-protein] synthase II: Tint_2388.
10) 3-Oxooctanoyl-[acp] <=> (3R)-3-Hydroxyoctanoyl-[acyl-carrier protein]. (3R)-3-Hydroxyoctanoyl-[acyl-carrier protein] + NADP+ <=> 3-Oxooctanoyl-[acp] + NADPH + H+ (R04536, EC 1.1.1.100). Catalysed by 3-oxoacyl-[acyl-carrier protein] reductase: Tint_2390, Tint_2531.
11) (3R)-3-Hydroxyoctanoyl-[acyl-carrier protein] <=> trans-Oct-2-enoyl-[acp]. (3R)-3-Hydroxyoctanoyl-[acyl-carrier protein] <=> trans-Oct-2-enoyl-[acp] + H2O (R04537, EC 4.2.1.59). Catalysed by 3-hydroxyacyl-[acyl-carrier protein] dehydratase / trans-2-decenoyl-[acyl-carrier protein] isomerase: Tint_2708; 3-hydroxyacyl-[acyl-carrier-protein] dehydratase: Tint_2129.
12) trans-Oct-2-enoyl-[acp] <=> Octanoyl-[acp]. Octanoyl-[acp] + NAD+ <=> trans-Oct-2-enoyl-[acp] + NADH + H+ (R04958, EC 1.3.1.9). Catalysed by enoyl-[acyl-carrier protein] reductase I: Tint_1285. Alternatively: Octanoyl-[acp] + NADP+ <=> trans-Oct-2-enoyl-[acp] + NADPH + H+ (R04959, EC 1.3.1.10). Catalysed by enoyl-[acyl-carrier protein] reductase I: Tint_1285.
13) Octanoyl-[acp] + Malonyl-[acyl-carrier protein] <=> 3-Oxodecanoyl-[acp]. Octanoyl-[acp] + Malonyl-[acyl-carrier protein] <=> 3-Oxodecanoyl-[acp] + CO2 + Acyl-carrier protein (R04960, EC 2.3.1.179). Catalysed by 3-oxoacyl-[acyl-carrier-protein] synthase II: Tint_2388.
14) 3-Oxodecanoyl-[acp] <=> (3R)-3-Hydroxydecanoyl-[acyl-carrier protein]. (3R)-3-Hydroxydecanoyl-[acyl-carrier protein] + NADP+ <=> 3-Oxodecanoyl-[acp] + NADPH (R04534, EC 1.1.1.100). Catalysed by 3-oxoacyl-[acyl-carrier protein] reductase: Tint_2390, Tint_2531.
15) (3R)-3-Hydroxydecanoyl-[acyl-carrier protein] <=> trans-Dec-2-enoyl-[acp]. (3R)-3-Hydroxydecanoyl-[acyl-carrier protein] <=> trans-Dec-2-enoyl-[acp] + H2O (R04535, EC 4.2.1.59). Catalysed by 3-hydroxyacyl-[acyl-carrier protein] dehydratase / trans-2-decenoyl-[acyl-carrier protein] isomerase: Tint_2708; 3-hydroxyacyl-[acyl-carrier-protein] dehydratase: Tint_2129.
16) trans-Dec-2-enoyl-[acp] <=> Decanoyl-[acp]. Decanoyl-[acp] + NAD+ <=> trans-Dec-2-enoyl-[acp] + NADH + H+ (R04961, EC 1.3.1.9). Catalysed by enoyl-[acyl-carrier protein] reductase I: Tint_1285. Alternatively: Decanoyl-[acp] + NADP+ <=> trans-Dec-2-enoyl-[acp] + NADPH + H+ (R04962, EC 1.3.1.10). Catalysed by enoyl-[acyl-carrier protein] reductase I: Tint_1285.
17) Decanoyl-[acp] + Malonyl-[acyl-carrier protein] <=> 3-Oxododecanoyl-[acp]. Decanoyl-[acp] + Malonyl-[acyl-carrier protein] <=> 3-Oxododecanoyl-[acp] + CO2 + Acyl-carrier protein (R04963, EC 2.3.1.179). Catalysed by 3-oxoacyl-[acyl-carrier-protein] synthase II: Tint_2388.
18) 3-Oxododecanoyl-[acp] <=> (3R)-3-Hydroxydodecanoyl-[acyl-carrier protein]. (3R)-3-Hydroxydodecanoyl-[acyl-carrier protein] + NADP+ <=> 3-Oxododecanoyl-[acp] + NADPH + H+ (R04964, EC 1.1.1.100). Catalysed by 3-oxoacyl-[acyl-carrier protein] reductase: Tint_2390, Tint_2531.
19) (3R)-3-Hydroxydodecanoyl-[acyl-carrier protein] <=> trans-Dodec-2-enoyl-[acp]. (3R)-3-Hydroxydodecanoyl-[acyl-carrier protein] <=> trans-Dodec-2-enoyl-[acp] + H2O (R04965, EC 4.2.1.59). Catalysed by 3-hydroxyacyl-[acyl-carrier protein] dehydratase / trans-2-decenoyl-[acyl-carrier protein] isomerase: Tint_2708; 3-hydroxyacyl-[acyl-carrier-protein] dehydratase: Tint_2129.
20) trans-Dodec-2-enoyl-[acp] <=> Dodecanoyl-[acyl-carrier protein]. Dodecanoyl-[acyl-carrier protein] + NAD+ <=> trans-Dodec-2-enoyl-[acp] + NADH + H+ (R04724, EC 1.3.1.9). Catalysed by enoyl-[acyl-carrier protein] reductase I: Tint_1285. Alternatively: Dodecanoyl-[acyl-carrier protein] + NADP+ <=> trans-Dodec-2-enoyl-[acp] + NADPH + H+ (R04725, EC 1.3.1.10). Catalysed by enoyl-[acyl-carrier protein] reductase I: Tint_1285.
21) Dodecanoyl-[acyl-carrier protein] + Malonyl-[acyl-carrier protein] <=> 3-Oxotetradecanoyl-[acp]. Dodecanoyl-[acyl-carrier protein] + Malonyl-[acyl-carrier protein] <=> 3-Oxotetradecanoyl-[acp] + CO2 + Acyl-carrier protein (R04726, EC 2.3.1.179). Catalysed by 3-oxoacyl-[acyl-carrier-protein] synthase II: Tint_2388.
22) 3-Oxotetradecanoyl-[acp] <=> (3R)-3-Hydroxytetradecanoyl-[acyl-carrier protein]. (3R)-3-Hydroxytetradecanoyl-[acyl-carrier protein] + NADP+ <=> 3-Oxotetradecanoyl-[acp] + NADPH + H+ (R04566, EC 1.1.1.100). Catalysed by 3-oxoacyl-[acyl-carrier protein] reductase: Tint_2390, Tint_2531.
23) (3R)-3-Hydroxytetradecanoyl-[acyl-carrier protein] <=> trans-Tetradec-2-enoyl-[acp]. (3R)-3-Hydroxytetradecanoyl-[acyl-carrier protein] <=> trans-Tetradec-2-enoyl-[acp] + H2O (R04568, EC 4.2.1.59). Catalysed by 3-hydroxyacyl-[acyl-carrier protein] dehydratase / trans-2-decenoyl-[acyl-carrier protein] isomerase: Tint_2708; 3-hydroxyacyl-[acyl-carrier-protein] dehydratase: Tint_2129.
24) trans-Tetradec-2-enoyl-[acp] <=> Tetradecanoyl-[acp]. Tetradecanoyl-[acp] + NAD+ <=> trans-Tetradec-2-enoyl-[acp] + NADH + H+ (R04966, EC 1.3.1.9). Catalysed by enoyl-[acyl-carrier protein] reductase I: Tint_1285. Alternatively: Tetradecanoyl-[acp] + NADP+ <=> trans-Tetradec-2-enoyl-[acp] + NADPH + H+ (R04967, EC 1.3.1.10). Catalysed by enoyl-[acyl-carrier protein] reductase I: Tint_1285.
25) Tetradecanoyl-[acp] + Malonyl-[acyl-carrier protein] <=> 3-Oxohexadecanoyl-[acp]. Tetradecanoyl-[acp] + Malonyl-[acyl-carrier protein] <=> 3-Oxohexadecanoyl-[acp] + CO2 + Acyl-carrier protein (R04968, EC 2.3.1.179). Catalysed by 3-oxoacyl-[acyl-carrier-protein] synthase II: Tint_2388.
26) 3-Oxohexadecanoyl-[acp] <=> (3R)-3-Hydroxypalmitoyl-[acyl-carrier protein]. (3R)-3-Hydroxypalmitoyl-[acyl-carrier protein] + NADP+ <=> 3-Oxohexadecanoyl-[acp] + NADPH + H+ (R04543, EC 1.1.1.100). Catalysed by 3-oxoacyl-[acyl-carrier protein] reductase: Tint_2390, Tint_2531.
27) (3R)-3-Hydroxypalmitoyl-[acyl-carrier protein] <=> trans-Hexadec-2-enoyl-[acp]. (3R)-3-Hydroxypalmitoyl-[acyl-carrier protein] <=> trans-Hexadec-2-enoyl-[acp] + H2O (R04544, EC 4.2.1.59). Catalysed by 3-hydroxyacyl-[acyl-carrier protein] dehydratase / trans-2-decenoyl-[acyl-carrier protein] isomerase: Tint_2708; 3-hydroxyacyl-[acyl-carrier-protein] dehydratase: Tint_2129.
28) trans-Hexadec-2-enoyl-[acp] <=> Hexadecanoyl-[acp]. Hexadecanoyl-[acp] + NAD+ <=> trans-Hexadec-2-enoyl-[acp] + NADH + H+ (R04969, EC 1.3.1.9). Catalysed by enoyl-[acyl-carrier protein] reductase I: Tint_1285. Alternatively: Hexadecanoyl-[acp] + NADP+ <=> trans-Hexadec-2-enoyl-[acp] + NADPH + H+ (R04970, EC 1.3.1.10). Catalysed by enoyl-[acyl-carrier protein] reductase I: Tint_1285.

beta-Oxidation (module M00087, complete in this genome):
1) Palmitoyl-CoA <=> trans-Hexadec-2-enoyl-CoA. Palmitoyl-CoA + FAD <=> trans-Hexadec-2-enoyl-CoA + FADH2 (R01279, EC 1.3.8.7). Catalysed by acyl-CoA dehydrogenase: Tint_0688, Tint_1589.
2) trans-Hexadec-2-enoyl-CoA <=> (S)-3-Hydroxyhexadecanoyl-CoA. (S)-3-Hydroxyhexadecanoyl-CoA <=> trans-Hexadec-2-enoyl-CoA + H2O (R04738, EC 4.2.1.17). Catalysed by enoyl-CoA hydratase: Tint_0302.
3) (S)-3-Hydroxyhexadecanoyl-CoA <=> 3-Oxopalmitoyl-CoA. (S)-3-Hydroxyhexadecanoyl-CoA + NAD+ <=> 3-Oxopalmitoyl-CoA + NADH + H+ (R04737, EC 1.1.1.35). Catalysed by 3-hydroxyacyl-CoA dehydrogenase: Tint_1595, Tint_2601.
4) 3-Oxopalmitoyl-CoA <=> Tetradecanoyl-CoA + Acetyl-CoA. Tetradecanoyl-CoA + Acetyl-CoA <=> CoA + 3-Oxopalmitoyl-CoA (R03991, EC 2.3.1.16). Catalysed by acetyl-CoA acyltransferase: Tint_1594, Tint_2600.
5) Tetradecanoyl-CoA <=> trans-Tetradec-2-enoyl-CoA. Tetradecanoyl-CoA + FAD <=> trans-Tetradec-2-enoyl-CoA + FADH2 (R03990, EC 1.3.8.7). Catalysed by acyl-CoA dehydrogenase: Tint_0688, Tint_1589.
6) trans-Tetradec-2-enoyl-CoA <=> (S)-3-Hydroxytetradecanoyl-CoA. (S)-3-Hydroxytetradecanoyl-CoA <=> trans-Tetradec-2-enoyl-CoA + H2O (R04740, EC 4.2.1.17). Catalysed by enoyl-CoA hydratase: Tint_0302.
7) (S)-3-Hydroxytetradecanoyl-CoA <=> 3-Oxotetradecanoyl-CoA. (S)-3-Hydroxytetradecanoyl-CoA + NAD+ <=> 3-Oxotetradecanoyl-CoA + NADH (R04739, EC 1.1.1.35). Catalysed by 3-hydroxyacyl-CoA dehydrogenase: Tint_1595, Tint_2601.
8) 3-Oxotetradecanoyl-CoA <=> Lauroyl-CoA + Acetyl-CoA. Lauroyl-CoA + Acetyl-CoA <=> CoA + 3-Oxotetradecanoyl-CoA (R03858, EC 2.3.1.16). Catalysed by acetyl-CoA acyltransferase: Tint_1594, Tint_2600.
9) Lauroyl-CoA <=> 2-trans-Dodecenoyl-CoA. Lauroyl-CoA + FAD <=> 2-trans-Dodecenoyl-CoA + FADH2 (R03857, EC 1.3.8.7). Catalysed by acyl-CoA dehydrogenase: Tint_0688, Tint_1589.
10) 2-trans-Dodecenoyl-CoA <=> (S)-3-Hydroxydodecanoyl-CoA. (S)-3-Hydroxydodecanoyl-CoA <=> 2-trans-Dodecenoyl-CoA + H2O (R04170, EC 4.2.1.17). Catalysed by enoyl-CoA hydratase: Tint_0302.
11) (S)-3-Hydroxydodecanoyl-CoA <=> 3-Oxododecanoyl-CoA. (S)-3-Hydroxydodecanoyl-CoA + NAD+ <=> 3-Oxododecanoyl-CoA + NADH + H+ (R04741, EC 1.1.1.35). Catalysed by 3-hydroxyacyl-CoA dehydrogenase: Tint_1595, Tint_2601.
12) 3-Oxododecanoyl-CoA <=> Decanoyl-CoA + Acetyl-CoA. Decanoyl-CoA + Acetyl-CoA <=> CoA + 3-Oxododecanoyl-CoA (R04742, EC 2.3.1.16). Catalysed by acetyl-CoA acyltransferase: Tint_1594, Tint_2600.
13) Decanoyl-CoA <=> trans-Dec-2-enoyl-CoA. Decanoyl-CoA + FAD <=> trans-Dec-2-enoyl-CoA + FADH2 (R04754, EC 1.3.8.7). Catalysed by acyl-CoA dehydrogenase: Tint_0688, Tint_1589.
14) trans-Dec-2-enoyl-CoA <=> (S)-Hydroxydecanoyl-CoA. (S)-Hydroxydecanoyl-CoA <=> trans-Dec-2-enoyl-CoA + H2O (R04744, EC 4.2.1.17). Catalysed by enoyl-CoA hydratase: Tint_0302.
15) (S)-Hydroxydecanoyl-CoA <=> 3-Oxodecanoyl-CoA. (S)-Hydroxydecanoyl-CoA + NAD+ <=> 3-Oxodecanoyl-CoA + NADH + H+ (R04743, EC 1.1.1.35). Catalysed by 3-hydroxyacyl-CoA dehydrogenase: Tint_1595, Tint_2601.
16) 3-Oxodecanoyl-CoA <=> Octanoyl-CoA + Acetyl-CoA. Octanoyl-CoA + Acetyl-CoA <=> CoA + 3-Oxodecanoyl-CoA (R03778, EC 2.3.1.16). Catalysed by acetyl-CoA acyltransferase: Tint_1594, Tint_2600.
17) Octanoyl-CoA <=> trans-Oct-2-enoyl-CoA. Octanoyl-CoA + FAD <=> trans-Oct-2-enoyl-CoA + FADH2 (R03777, EC 1.3.8.7). Catalysed by acyl-CoA dehydrogenase: Tint_0688, Tint_1589.
18) trans-Oct-2-enoyl-CoA <=> (S)-3-Hydroxyoctanoyl-CoA. (S)-3-Hydroxyoctanoyl-CoA <=> trans-Oct-2-enoyl-CoA + H2O (R04746, EC 4.2.1.17). Catalysed by enoyl-CoA hydratase: Tint_0302.
19) (S)-3-Hydroxyoctanoyl-CoA <=> 3-Oxooctanoyl-CoA. (S)-3-Hydroxyoctanoyl-CoA + NAD+ <=> 3-Oxooctanoyl-CoA + NADH + H+ (R04745, EC 1.1.1.35). Catalysed by 3-hydroxyacyl-CoA dehydrogenase: Tint_1595, Tint_2601.
20) 3-Oxooctanoyl-CoA <=> Hexanoyl-CoA + Acetyl-CoA. Hexanoyl-CoA + Acetyl-CoA <=> CoA + 3-Oxooctanoyl-CoA (R04747, EC 2.3.1.16). Catalysed by acetyl-CoA acyltransferase: Tint_1594, Tint_2600.
21) Hexanoyl-CoA <=> trans-Hex-2-enoyl-CoA. Hexanoyl-CoA + FAD <=> trans-Hex-2-enoyl-CoA + FADH2 (R04751, EC 1.3.8.1, 1.3.8.7). Catalysed by butyryl-CoA dehydrogenase: Tint_2729; acyl-CoA dehydrogenase: Tint_0688, Tint_1589.
22) trans-Hex-2-enoyl-CoA <=> (S)-Hydroxyhexanoyl-CoA. (S)-Hydroxyhexanoyl-CoA <=> trans-Hex-2-enoyl-CoA + H2O (R04749, EC 4.2.1.17). Catalysed by enoyl-CoA hydratase: Tint_0302.
23) (S)-Hydroxyhexanoyl-CoA <=> 3-Oxohexanoyl-CoA. (S)-Hydroxyhexanoyl-CoA + NAD+ <=> 3-Oxohexanoyl-CoA + NADH + H+ (R04748, EC 1.1.1.35). Catalysed by 3-hydroxyacyl-CoA dehydrogenase: Tint_1595, Tint_2601.
24) 3-Oxohexanoyl-CoA <=> Butanoyl-CoA + Acetyl-CoA. Acetyl-CoA + Butanoyl-CoA <=> CoA + 3-Oxohexanoyl-CoA (R01177, EC 2.3.1.16, 2.3.1.9). Catalysed by acetyl-CoA C-acetyltransferase: Tint_1316, Tint_1594, Tint_2730; acetyl-CoA acyltransferase: Tint_1594, Tint_2600.
25) Butanoyl-CoA <=> Crotonoyl-CoA. Butanoyl-CoA + FAD <=> FADH2 + Crotonoyl-CoA (R01175, EC 1.3.8.1, 1.3.8.7). Catalysed by butyryl-CoA dehydrogenase: Tint_2729; acyl-CoA dehydrogenase: Tint_0688, Tint_1589.
26) Crotonoyl-CoA <=> (S)-3-Hydroxybutanoyl-CoA. (S)-3-Hydroxybutanoyl-CoA <=> Crotonoyl-CoA + H2O (R03026, EC 4.2.1.17). Catalysed by enoyl-CoA hydratase: Tint_0302.
27) (S)-3-Hydroxybutanoyl-CoA <=> Acetoacetyl-CoA. (S)-3-Hydroxybutanoyl-CoA + NAD+ <=> Acetoacetyl-CoA + NADH + H+ (R01975, EC 1.1.1.35). Catalysed by 3-hydroxyacyl-CoA dehydrogenase: Tint_1595, Tint_2601.
28) Acetoacetyl-CoA <=> Acetyl-CoA. 2 Acetyl-CoA <=> CoA + Acetoacetyl-CoA (R00238, EC 2.3.1.16, 2.3.1.9). Catalysed by acetyl-CoA C-acetyltransferase: Tint_1316, Tint_1594, Tint_2730; acetyl-CoA acyltransferase: Tint_1594, Tint_2600.

Reductive pentose phosphate cycle (Calvin cycle) (module M00165, complete in this genome):
1) CO2 + D-Ribulose 1,5-bisphosphate <=> 3-Phospho-D-glycerate. D-Ribulose 1,5-bisphosphate + CO2 + H2O <=> 2 3-Phospho-D-glycerate (R00024, EC 4.1.1.39). Catalysed by ribulose-bisphosphate carboxylase large chain: Tint_0115, Tint_1655; ribulose-bisphosphate carboxylase small chain: Tint_0116.
2) 3-Phospho-D-glycerate <=> 3-Phospho-D-glyceroyl phosphate. ATP + 3-Phospho-D-glycerate <=> ADP + 3-Phospho-D-glyceroyl phosphate (R01512, EC 2.7.2.3). Catalysed by phosphoglycerate kinase: Tint_0141.
3) 3-Phospho-D-glyceroyl phosphate <=> D-Glyceraldehyde 3-phosphate. D-Glyceraldehyde 3-phosphate + Orthophosphate + NAD+ <=> 3-Phospho-D-glyceroyl phosphate + NADH + H+ (R01061, EC 1.2.1.12). Catalysed by glyceraldehyde 3-phosphate dehydrogenase (phosphorylating): Tint_0140.
4) D-Glyceraldehyde 3-phosphate <=> Glycerone phosphate (R01015, EC 5.3.1.1). Catalysed by triosephosphate isomerase (TIM): Tint_2270.
5) D-Glyceraldehyde 3-phosphate + Glycerone phosphate <=> D-Fructose 1,6-bisphosphate. D-Fructose 1,6-bisphosphate <=> Glycerone phosphate + D-Glyceraldehyde 3-phosphate (R01068, EC 4.1.2.13). Catalysed by fructose-bisphosphate aldolase, class II: Tint_0142; fructose-bisphosphate aldolase / 6-deoxy-5-ketofructose 1-phosphate synthase: Tint_0447.
6) D-Fructose 1,6-bisphosphate <=> D-Fructose 6-phosphate. D-Fructose 1,6-bisphosphate + H2O <=> D-Fructose 6-phosphate + Orthophosphate (R00762, EC 3.1.3.11). Catalysed by fructose-1,6-bisphosphatase I / sedoheptulose-1,7-bisphosphatase: Tint_0136; fructose-1,6-bisphosphatase I: Tint_1792.
7) D-Fructose 6-phosphate + D-Glyceraldehyde 3-phosphate <=> D-Erythrose 4-phosphate + D-Xylulose 5-phosphate (R01067, EC 2.2.1.1). Catalysed by transketolase: Tint_0138.
8) D-Erythrose 4-phosphate + Glycerone phosphate <=> Sedoheptulose 1,7-bisphosphate. Sedoheptulose 1,7-bisphosphate <=> Glycerone phosphate + D-Erythrose 4-phosphate (R01829, EC 4.1.2.13). Catalysed by fructose-bisphosphate aldolase, class II: Tint_0142.
9) From the product of step 7: D-Erythrose 4-phosphate + D-Fructose 6-phosphate <=> Sedoheptulose 7-phosphate + D-Glyceraldehyde 3-phosphate. Sedoheptulose 7-phosphate + D-Glyceraldehyde 3-phosphate <=> D-Erythrose 4-phosphate + D-Fructose 6-phosphate (R08575, EC 2.2.1.2). Catalysed by transaldolase: Tint_0133.
10) From the product of step 8: Sedoheptulose 1,7-bisphosphate <=> Sedoheptulose 7-phosphate. Sedoheptulose 1,7-bisphosphate + H2O <=> Sedoheptulose 7-phosphate + Orthophosphate (R01845, EC 3.1.3.11, 3.1.3.37). Catalysed by fructose-1,6-bisphosphatase I / sedoheptulose-1,7-bisphosphatase: Tint_0136.
11) Sedoheptulose 7-phosphate + D-Glyceraldehyde 3-phosphate <=> D-Ribose 5-phosphate + D-Xylulose 5-phosphate (R01641, EC 2.2.1.1). Catalysed by transketolase: Tint_0138.
12) D-Ribose 5-phosphate <=> D-Ribulose 5-phosphate (R01056, EC 5.3.1.6). Catalysed by ribose 5-phosphate isomerase A: Tint_2313.
13) From the product of step 11: D-Xylulose 5-phosphate <=> D-Ribulose 5-phosphate. D-Ribulose 5-phosphate <=> D-Xylulose 5-phosphate (R01529, EC 5.1.3.1). Catalysed by ribulose-phosphate 3-epimerase: Tint_3122.
14) D-Ribulose 5-phosphate <=> D-Ribulose 1,5-bisphosphate. ATP + D-Ribulose 5-phosphate <=> ADP + D-Ribulose 1,5-bisphosphate (R01523, EC 2.7.1.19). Catalysed by phosphoribulokinase: Tint_0137.

Tetrahydrofolate biosynthesis, GTP => THF (module M00126, complete in this genome):
1) GTP <=> Formamidopyrimidine nucleoside triphosphate. GTP + H2O <=> Formamidopyrimidine nucleoside triphosphate (R00428, EC 3.5.4.16). Catalysed by GTP cyclohydrolase IB: Tint_1611, Tint_2502.
2) Formamidopyrimidine nucleoside triphosphate <=> 2,5-Diaminopyrimidine nucleoside triphosphate. Formamidopyrimidine nucleoside triphosphate + H2O <=> 2,5-Diaminopyrimidine nucleoside triphosphate + Formate (R05046, EC 3.5.4.16). Catalysed by GTP cyclohydrolase IB: Tint_1611, Tint_2502.
3) 2,5-Diaminopyrimidine nucleoside triphosphate <=> 2,5-Diamino-6-(5'-triphosphoryl-3',4'-trihydroxy-2'-oxopentyl)-amino-4-oxopyrimidine (R05048, EC 3.5.4.16). Catalysed by GTP cyclohydrolase IB: Tint_1611, Tint_2502.
4) 2,5-Diamino-6-(5'-triphosphoryl-3',4'-trihydroxy-2'-oxopentyl)-amino-4-oxopyrimidine <=> 7,8-Dihydroneopterin 3'-triphosphate. 7,8-Dihydroneopterin 3'-triphosphate + H2O <=> 2,5-Diamino-6-(5'-triphosphoryl-3',4'-trihydroxy-2'-oxopentyl)-amino-4-oxopyrimidine (R04639, EC 3.5.4.16). Catalysed by GTP cyclohydrolase IB: Tint_1611, Tint_2502.
5) 7,8-Dihydroneopterin 3'-triphosphate <=> Dihydroneopterin phosphate. 7,8-Dihydroneopterin 3'-triphosphate + H2O <=> Dihydroneopterin phosphate + Diphosphate (R04638, EC 3.6.1.67). Catalysed by dihydroneopterin triphosphate diphosphatase: Tint_2827.
6) Dihydroneopterin phosphate <=> 7,8-Dihydroneopterin. Reaction R04621. No gene is listed for this step.
* Alternative to steps 5-6: 7,8-Dihydroneopterin 3'-triphosphate <=> 7,8-Dihydroneopterin. 7,8-Dihydroneopterin 3'-triphosphate + 3 H2O <=> 7,8-Dihydroneopterin + 3 Orthophosphate (R04620, EC 3.1.3.1). Catalysed by alkaline phosphatase D: Tint_0968.
7) 7,8-Dihydroneopterin <=> 6-(Hydroxymethyl)-7,8-dihydropterin. 7,8-Dihydroneopterin <=> Glycolaldehyde + 6-(Hydroxymethyl)-7,8-dihydropterin (R03504, EC 4.1.2.25). Catalysed by 7,8-dihydroneopterin aldolase/epimerase/oxygenase: Tint_2848.
8) 6-(Hydroxymethyl)-7,8-dihydropterin <=> 6-Hydroxymethyl-7,8-dihydropterin diphosphate. ATP + 6-(Hydroxymethyl)-7,8-dihydropterin <=> AMP + 6-Hydroxymethyl-7,8-dihydropterin diphosphate (R03503, EC 2.7.6.3). Catalysed by 2-amino-4-hydroxy-6-hydroxymethyldihydropteridine diphosphokinase: Tint_1026.
9) From the product of step 7: 6-(Hydroxymethyl)-7,8-dihydropterin <=> Dihydropteroate. 6-(Hydroxymethyl)-7,8-dihydropterin + 4-Aminobenzoate <=> Dihydropteroate + H2O (R03066, EC 2.5.1.15). Catalysed by dihydropteroate synthase: Tint_1724.
10) From the product of step 8: 6-Hydroxymethyl-7,8-dihydropterin diphosphate <=> Dihydropteroate. 6-Hydroxymethyl-7,8-dihydropterin diphosphate + 4-Aminobenzoate <=> Diphosphate + Dihydropteroate (R03067, EC 2.5.1.15). Catalysed by dihydropteroate synthase: Tint_1724.
11) Dihydropteroate <=> Dihydrofolate. ATP + Dihydropteroate + L-Glutamate <=> ADP + Orthophosphate + Dihydrofolate (R02237, EC 6.3.2.12, 6.3.2.17). Catalysed by dihydrofolate synthase / folylpolyglutamate synthase: Tint_2321.
12) Dihydrofolate <=> Tetrahydrofolate. Tetrahydrofolate + NAD+ <=> Dihydrofolate + NADH + H+ (R00936, EC 1.5.1.3). Catalysed by dihydrofolate reductase: Tint_1386. Alternatively: Tetrahydrofolate + NADP+ <=> Dihydrofolate + NADPH + H+ (R00939, EC 1.5.1.3). Catalysed by dihydrofolate reductase: Tint_1386.

Citrate cycle (TCA cycle, Krebs cycle) (module M00009, complete in this genome):
1) Acetyl-CoA + Oxaloacetate <=> Citrate. Citrate + CoA <=> Acetyl-CoA + H2O + Oxaloacetate (R00351, EC 2.3.3.1, 2.3.3.5). Catalysed by citrate synthase: Tint_2335; 2-methylcitrate synthase: Tint_2344.
2) Citrate <=> Isocitrate. Citrate <=> cis-Aconitate + H2O (R01325, EC 4.2.1.3). Catalysed by aconitate hydratase A / 2-methylisocitrate dehydratase: Tint_2347. Then: Isocitrate <=> cis-Aconitate + H2O (R01900, EC 4.2.1.3). Catalysed by aconitate hydratase A / 2-methylisocitrate dehydratase: Tint_2347. Alternatively: Citrate <=> Isocitrate (R01324, EC 4.2.1.3). Catalysed by aconitate hydratase A / 2-methylisocitrate dehydratase: Tint_2347.
3) Isocitrate <=> 2-Oxoglutarate. Isocitrate + NADP+ <=> Oxalosuccinate + NADPH + H+ (R01899, EC 1.1.1.42). Catalysed by isocitrate dehydrogenase: Tint_1393. Then: Oxalosuccinate <=> 2-Oxoglutarate + CO2 (R00268, EC 1.1.1.42). Catalysed by isocitrate dehydrogenase: Tint_1393. Alternatively: Isocitrate + NADP+ <=> 2-Oxoglutarate + CO2 + NADPH + H+ (R00267, EC 1.1.1.42). Catalysed by isocitrate dehydrogenase: Tint_1393. Alternatively: Isocitrate + NAD+ <=> 2-Oxoglutarate + CO2 + NADH + H+ (R00709, EC 1.1.1.41). Catalysed by isocitrate dehydrogenase (NAD+): Tint_2512.
4) 2-Oxoglutarate + Enzyme N6-(lipoyl)lysine => [Dihydrolipoyllysine-residue succinyltransferase] S-succinyldihydrolipoyllysine. 2-Oxoglutarate + Thiamin diphosphate <=> 3-Carboxy-1-hydroxypropyl-ThPP + CO2 (R00621, EC 1.2.4.2). Catalysed by 2-oxoglutarate dehydrogenase E1 component: Tint_1344. Then: 3-Carboxy-1-hydroxypropyl-ThPP + Enzyme N6-(lipoyl)lysine <=> [Dihydrolipoyllysine-residue succinyltransferase] S-succinyldihydrolipoyllysine + Thiamin diphosphate (R03316, EC 1.2.4.2). Catalysed by 2-oxoglutarate dehydrogenase E1 component: Tint_1344. Alternatively: 2-Oxoglutarate + Enzyme N6-(lipoyl)lysine <=> [Dihydrolipoyllysine-residue succinyltransferase] S-succinyldihydrolipoyllysine + CO2 (R01700, EC 1.2.4.2). Catalysed by 2-oxoglutarate dehydrogenase E1 component: Tint_1344.
5) [Dihydrolipoyllysine-residue succinyltransferase] S-succinyldihydrolipoyllysine => Succinyl-CoA + Enzyme N6-(dihydrolipoyl)lysine. Succinyl-CoA + Enzyme N6-(dihydrolipoyl)lysine <=> CoA + [Dihydrolipoyllysine-residue succinyltransferase] S-succinyldihydrolipoyllysine (R02570, EC 2.3.1.61). Catalysed by 2-oxoglutarate dehydrogenase E2 component (dihydrolipoamide succinyltransferase): Tint_1345.
6) Enzyme N6-(dihydrolipoyl)lysine <=> Enzyme N6-(lipoyl)lysine. Enzyme N6-(dihydrolipoyl)lysine + NAD+ <=> Enzyme N6-(lipoyl)lysine + NADH + H+ (R07618, EC 1.8.1.4). Catalysed by dihydrolipoyl dehydrogenase: Tint_0057, Tint_1346, Tint_1808, Tint_2305.
7) Succinyl-CoA <=> Succinate. ATP + Succinate + CoA <=> ADP + Orthophosphate + Succinyl-CoA (R00405, EC 6.2.1.5). Catalysed by succinyl-CoA synthetase alpha subunit: Tint_0803; succinyl-CoA synthetase beta subunit: Tint_0802.
8) Succinate <=> Fumarate. Quinone + Succinate <=> Hydroquinone + Fumarate (R02164, EC 1.3.5.1). Catalysed by succinate dehydrogenase flavoprotein subunit: Tint_2338; succinate dehydrogenase iron-sulfur subunit: Tint_2337; succinate dehydrogenase cytochrome b subunit: Tint_2340; succinate dehydrogenase membrane anchor subunit: Tint_2339.
9) Fumarate <=> (S)-Malate. (S)-Malate <=> Fumarate + H2O (R01082, EC 4.2.1.2). Catalysed by fumarate hydratase, class I: Tint_2072; fumarate hydratase, class II: Tint_1698.
10) (S)-Malate <=> Oxaloacetate. (S)-Malate + NAD+ <=> Oxaloacetate + NADH + H+ (R00342, EC 1.1.1.37). Catalysed by malate dehydrogenase: Tint_2342.

De novo purine biosynthesis, PRPP + glutamine => IMP (module M00048, complete in this genome):
1) 5-Phospho-alpha-D-ribose 1-diphosphate + L-Glutamine <=> 5-Phosphoribosylamine. 5-Phosphoribosylamine + Diphosphate + L-Glutamate <=> L-Glutamine + 5-Phospho-alpha-D-ribose 1-diphosphate + H2O (R01072, EC 2.4.2.14). Catalysed by amidophosphoribosyltransferase: Tint_2318.
2) 5-Phosphoribosylamine <=> 5'-Phosphoribosylglycinamide. ATP + 5-Phosphoribosylamine + Glycine <=> ADP + Orthophosphate + 5'-Phosphoribosylglycinamide (R04144, EC 6.3.4.13). Catalysed by phosphoribosylamine---glycine ligase: Tint_0879.
3) 5'-Phosphoribosylglycinamide <=> 5'-Phosphoribosyl-N-formylglycinamide. 10-Formyltetrahydrofolate + 5'-Phosphoribosylglycinamide <=> Tetrahydrofolate + 5'-Phosphoribosyl-N-formylglycinamide (R04325, EC 2.1.2.2). Catalysed by phosphoribosylglycinamide formyltransferase 1: Tint_2422. Alternatively: Formate + ATP + 5'-Phosphoribosylglycinamide <=> ADP + Orthophosphate + 5'-Phosphoribosyl-N-formylglycinamide (R06974, EC 6.3.1.21). Catalysed by phosphoribosylglycinamide formyltransferase 2: Tint_0545.
4) 5'-Phosphoribosyl-N-formylglycinamide <=> 2-(Formamido)-N1-(5'-phosphoribosyl)acetamidine. ATP + 5'-Phosphoribosyl-N-formylglycinamide + L-Glutamine + H2O <=> ADP + Orthophosphate + 2-(Formamido)-N1-(5'-phosphoribosyl)acetamidine + L-Glutamate (R04463, EC 6.3.5.3). Catalysed by phosphoribosylformylglycinamidine synthase: Tint_1453.
5) 2-(Formamido)-N1-(5'-phosphoribosyl)acetamidine <=> Aminoimidazole ribotide. ATP + 2-(Formamido)-N1-(5'-phosphoribosyl)acetamidine <=> ADP + Orthophosphate + Aminoimidazole ribotide (R04208, EC 6.3.3.1). Catalysed by phosphoribosylformylglycinamidine cyclo-ligase: Tint_1031.
6) Aminoimidazole ribotide <=> 5-Carboxyamino-1-(5-phospho-D-ribosyl)imidazole. ATP + Aminoimidazole ribotide + HCO3- <=> ADP + Orthophosphate + 5-Carboxyamino-1-(5-phospho-D-ribosyl)imidazole (R07404, EC 6.3.4.18). Catalysed by 5-(carboxyamino)imidazole ribonucleotide synthase: Tint_0795.
7) 5-Carboxyamino-1-(5-phospho-D-ribosyl)imidazole <=> 1-(5-Phospho-D-ribosyl)-5-amino-4-imidazolecarboxylate (R07405, EC 5.4.99.18). Catalysed by 5-(carboxyamino)imidazole ribonucleotide mutase: Tint_0794.
8) 1-(5-Phospho-D-ribosyl)-5-amino-4-imidazolecarboxylate <=> 1-(5'-Phosphoribosyl)-5-amino-4-(N-succinocarboxamide)-imidazole. ATP + 1-(5-Phospho-D-ribosyl)-5-amino-4-imidazolecarboxylate + L-Aspartate <=> ADP + Orthophosphate + 1-(5'-Phosphoribosyl)-5-amino-4-(N-succinocarboxamide)-imidazole (R04591, EC 6.3.2.6). Catalysed by phosphoribosylaminoimidazole-succinocarboxamide synthase: Tint_0791.
9) 1-(5'-Phosphoribosyl)-5-amino-4-(N-succinocarboxamide)-imidazole <=> 1-(5'-Phosphoribosyl)-5-amino-4-imidazolecarboxamide. 1-(5'-Phosphoribosyl)-5-amino-4-(N-succinocarboxamide)-imidazole <=> Fumarate + 1-(5'-Phosphoribosyl)-5-amino-4-imidazolecarboxamide (R04559, EC 4.3.2.2). Catalysed by adenylosuccinate lyase: Tint_0092.
